Path2Models BMID000000140773: Glutathione metabolism
Organism: Rickettsia rhipicephali (strain 3-7-female6-CWPP)
4 reactions and 3 genes.
The model assigns no subsystems; reactions are grouped by the KEGG pathway of their KEGG reaction, so a group may be only a fragment of its pathway. Arrows are two-way because the pipeline did not curate directions.

1. Isocitrate:NADP+ oxidoreductase (decarboxylating), EC 1.1.1.42
   CO(2) + 2-oxoglutarate + NADPH <=> NADP(+) + isocitrate(3-)  (intracellular)
   Genes: MCC_02560

2. RX:glutathione R-transferase, EC 2.5.1.18
   hexyl group + R-S-Glutathione <=> glutathione + RX  (intracellular)
   Genes: MCC_04365

3. L-cysteinylglycine dipeptidase, EC 3.4.11.1, 3.4.11.2, 3.4.11.23, 3.4.13.-, 3.4.13.18, 3.4.13.3
   H2O + L-cysteinylglycine <=> glycine + L-cysteine zwitterion  (intracellular)
   Genes: MCC_01565

4. R04951, EC 3.4.11.1, 3.4.11.2, 3.4.11.23, 3.4.13.-
   H2O + R-S-Cysteinylglycine <=> S-alkyl-L-cysteine + glycine  (intracellular)
   Genes: MCC_01565